Cardiolipin Biosynthesis CL(15:0/21:0/23:0/24:0) (SMP0222226)

Organism: Homo sapiens
Category: Metabolite Pathway / Metabolic

Reactions among these elements
1. Dihydroxyacetone phosphate + NADH => Glycerol 3-phosphate + NAD; catalyst: Glycerol-3-phosphate dehydrogenase [NAD(+)], cytoplasmic (GPD1)
2. CDP-DG(15:0/15:0) + Glycerol 3-phosphate => PGP(15:0/15:0) + Cytidine monophosphate; catalyst: CDP-diacylglycerol--glycerol-3-phosphate 3-phosphatidyltransferase, mitochondrial

Proteins
Glycerol-3-phosphate dehydrogenase [NAD(+)], cytoplasmic (GPD1, P21695); 1-Acyl-sn-glycerol-3-phosphate acyltransferase epsilon (AGPAT5, Q9NUQ2); Phosphatidate cytidylyltransferase 2 (CDS2, O95674); CDP-diacylglycerol--glycerol-3-phosphate 3-phosphatidyltransferase, mitochondrial (PGS1, Q32NB8); Phosphatidylglycerophosphatase and protein-tyrosine phosphatase 1 (PTPMT1, Q8WUK0); Cardiolipin synthase (CRLS1, Q9UJA2); Glycerol-3-phosphate acyltransferase

Genes in the diagram
GPAM

Metabolites
CDP-DG(15:0/15:0); Coenzyme A; Cytidine monophosphate; Cytidine triphosphate; Dihydroxyacetone phosphate; Glycerol 3-phosphate; Hydrogen Ion; LysoPA(15:0/0:0); NAD; NADH; Oleoyl-CoA; PA(15:0/15:0); PG(16:0/16:0); PGP(15:0/15:0); Phosphate; Pyrophosphate; Tetradecanoyl-CoA ; Water

Description
Cardiolipin (CL) is an important component of the inner mitochondrial membrane where it constitutes about 20% of the total lipid composition. It is essential for the optimal function of numerous enzymes that are involved in mitochondrial energy metabolism (Wikipedia). Cardiolipin biosynthesis occurs mainly in the mitochondria, but there also exists an alternative synthesis route for CDP-diacylglycerol that takes place in the endoplasmic reticulum. This second route may supplement this pathway. All membrane-localized enzymes are coloured dark green in the image. First, dihydroxyacetone phosphate (or glycerone phosphate) from glycolysis is used by the cytosolic enzyme glycerol-3-phosphate dehydrogenase [NAD(+)] to synthesize sn-glycerol 3-phosphate. Second, the mitochondrial outer membrane enzyme glycerol-3-phosphate acyltransferase esterifies an acyl-group to the sn-1 position of sn-glycerol 3-phosphate to form 1-acyl-sn-glycerol 3-phosphate (lysophosphatidic acid or LPA). Third, the enzyme 1-acyl-sn-glycerol-3-phosphate acyltransferase converts LPA into phosphatidic acid (PA or 1,2-diacyl-sn-glycerol 3-phosphate) by esterifying an acyl-group to the sn-2 position of the glycerol backbone. PA is then transferred to the inner mitochondrial membrane to continue cardiolipin synthesis. Fourth, magnesium-dependent phosphatidate cytidylyltransferase catalyzes the conversion of PA into CDP-diacylglycerol. Fifth, CDP-diacylglycerol--glycerol-3-phosphate 3-phosphatidyltransferase synthesizes phosphatidylglycerophosphate (PGP). Sixth, phosphatidylglycerophosphatase and protein-tyrosine phosphatase dephosphorylates PGP to form phosphatidylglycerol (PG). Last, cardiolipin synthase catalyzes the synthesis of cardiolipin by transferring a phosphatidyl group from a second CDP-diacylglycerol to PG. It requires a divalent metal cation cofactor.

References
PMID 16678169, PMID 21173190, PMID 22409430, PMID 18238778, PMID 16460752, PMID 24549054, PMID 7772607, PMID 14702039, PMID 17974005